Tyrosine, Tryptophan, and Phenylalanine Metabolism in an organism or community that the file does not name
Subsystem of ChargeInt (egreen18/LrGG_GEM), a genome-scale metabolic model of an organism or community that the file does not name. It holds 14 reactions and 11 genes.
The model file names no subsystems; reactions are grouped by the subsystem or pathway that their identifiers have in BiGG, VMH, KEGG or MetaCyc, so a group may be only a fragment of its pathway.

- L-Glutamine + Chorismate => L-Glutamate + H+ + Pyruvate + Anthranilate in the cytosol. Anthranilate synthase (EC 4.1.3.27), encoded by lcl_NC_013198_1_prot_WP_005684255_1_520. BioCyc: META:ANTHRANSYN-RXN
BioPath Reaction: RXN00551
MetaNetX (MNX) Equation: MNXR32743
RHEA: 21732;21733;21734;21735
KEGG Reaction: R00986
- 5-Phospho-alpha-D-ribose 1-diphosphate + Anthranilate => Diphosphate + N-(5-Phospho-D-ribosyl)anthranilate in the cytosol. Anthranilate phosphoribosyltransferase (EC 2.4.2.18), encoded by lcl_NC_013198_1_prot_WP_014568941_1_101. BioCyc: META:PRTRANS-RXN
BioPath Reaction: RXN00320
MetaNetX (MNX) Equation: MNXR68365
KEGG Reaction: R01073
RHEA: 11768;11769;11770;11771
UniPathway Reaction: UCR01073;UER00041
- N-(5-Phospho-D-ribosyl)anthranilate => 1-(2-Carboxyphenylamino)-1-deoxy-D-ribulose 5-phosphate in the cytosol. Phosphoribosylanthranilate isomerase (irreversible) (EC 5.3.1.24), encoded by lcl_NC_013198_1_prot_WP_014568939_1_99. BioCyc: META:PRAISOM-RXN
BioPath Reaction: RXN00619
MetaNetX (MNX) Equation: MNXR4422
KEGG Reaction: R03509
RHEA: 21540;21541;21542;21543
UniPathway Reaction: UCR03509;UER00042
- H+ + 1-(2-Carboxyphenylamino)-1-deoxy-D-ribulose 5-phosphate => H2O + CO2 + C'-(3-Indolyl)-glycerol 3-phosphate in the cytosol. Indole-3-glycerol-phosphate synthase (EC 4.1.1.48), encoded by lcl_NC_013198_1_prot_WP_014568940_1_100. BioCyc: META:IGPSYN-RXN
BioPath Reaction: RXN00321
MetaNetX (MNX) Equation: MNXR3091
KEGG Reaction: R03508
RHEA: 23476;23477;23478;23479
UniPathway Reaction: UCR03508;UER00043
- L-Serine + C'-(3-Indolyl)-glycerol 3-phosphate => H2O + Glyceraldehyde 3-phosphate + L-Tryptophan in the cytosol. Tryptophan synthase (indoleglycerol phosphate) (EC 4.2.1.20), encoded by lcl_NC_013198_1_prot_WP_014568938_1_98 or (lcl_NC_013198_1_prot_WP_014568937_1_97 and lcl_NC_013198_1_prot_WP_014568938_1_98). BioCyc: META:TRYPSYN-RXN
MetaNetX (MNX) Equation: MNXR7565
KEGG Reaction: R02722
RHEA: 10532;10533;10534;10535
UniPathway Reaction: UER00044
- C'-(3-Indolyl)-glycerol 3-phosphate => Glyceraldehyde 3-phosphate + Indole in the cytosol. Tryptophan synthase (indoleglycerol phosphate) (EC 4.2.1.20), encoded by lcl_NC_013198_1_prot_WP_014568937_1_97 or lcl_NC_013198_1_prot_WP_014568938_1_98. BioCyc: META:RXN0-2381
BioPath Reaction: RXN01528
MetaNetX (MNX) Equation: MNXR9546
KEGG Reaction: R02340
RHEA: 14081;14082;14083;14084;30419;30420;30421;30422
UniPathway Reaction: UCR02340;UER00847
- L-Serine + Indole => H2O + L-Tryptophan in the cytosol. Tryptophan synthase (indole) (EC 4.2.1.20), encoded by lcl_NC_013198_1_prot_WP_014568938_1_98. BioCyc: META:RXN0-2382
BioPath Reaction: RXN00501
MetaNetX (MNX) Equation: MNXR5140
KEGG Reaction: R00674
RHEA: 26434;26435;26436;26437
UniPathway Reaction: UCR00674
- 2-Oxoglutarate + L-Phenylalanine <=> L-Glutamate + Phenylpyruvate in the cytosol. Phenylalanine transaminase (EC 2.6.1.9), encoded by lcl_NC_013198_1_prot_WP_005685158_1_2567 or lcl_NC_013198_1_prot_WP_005687500_1_1395. BioCyc: META:PHEAMINOTRANS-RXN;META:RXN-10814
MetaNetX (MNX) Equation: MNXR32168
KEGG Reaction: R00694
RHEA: 25152;25153;25154;25155
UniPathway Reaction: UCR00694;UER00347
- 2-Oxoglutarate + L-Tyrosine <=> L-Glutamate + 3-(4-Hydroxyphenyl)pyruvate in the cytosol. Tyrosine transaminase (EC 2.6.1.1, 2.6.1.5, 2.6.1.57), encoded by lcl_NC_013198_1_prot_WP_005687500_1_1395. MetaNetX (MNX) Equation: MNXR84366
- CoA + Ferredoxin (oxidized form 4:2) + Phenylpyruvate <=> H+ + CO2 + Phenylacetyl-CoA + Ferredoxin (reduced form 4:2) in the cytosol. Indolepyruvate ferredoxin oxidoreductase (phenylpyvurate), no gene assigned. MetaNetX (MNX) Equation: MNXR83152
- Chorismate => Prephenate in the cytosol. Chorismate mutase (EC 5.4.99.5), encoded by lcl_NC_013198_1_prot_WP_005684613_1_964. BioCyc: META:CHORISMATEMUT-RXN
BioPath Reaction: RXN00744
MetaNetX (MNX) Equation: MNXR1159
KEGG Reaction: R01715
RHEA: 13897;13898;13899;13900
UniPathway Reaction: UCR01715;UER00203
- NAD+ + Prephenate => NADH + CO2 + 3-(4-Hydroxyphenyl)pyruvate in the cytosol. Prephenate dehydrogenase (EC 1.3.1.12), no gene assigned. MetaNetX (MNX) Equation: MNXR83993
- NAD+ + Quinate <=> 2 H+ + NADH + 3-Dehydroquinate in the cytosol. Quinate dehydrogenase (EC 1.1.1.282), encoded by lcl_NC_013198_1_prot_WP_014569165_1_550. BioCyc: META:QUINATE-5-DEHYDROGENASE-RXN
BioPath Reaction: RXN00880
MetaNetX (MNX) Equation: MNXR5878
KEGG Reaction: R01872
RHEA: 22364;22365;22366;22367
UniPathway Reaction: UCR01872;UER00176
- H+ + NADPH + 3-Dehydroshikimate <=> NADP+ + Shikimate in the cytosol. Shikimate dehydrogenase (EC 1.1.1.282), encoded by lcl_NC_013198_1_prot_WP_014569165_1_550 or lcl_NC_013198_1_prot_WP_014569167_1_552. BioCyc: META:RXN-7968;META:SHIKIMATE-5-DEHYDROGENASE-RXN
MetaNetX (MNX) Equation: MNXR55917
KEGG Reaction: R02413
RHEA: 17737;17738;17739;17740
UniPathway Reaction: UCR02413;UER00087

Genes: lcl_NC_013198_1_prot_WP_014568941_1_101, lcl_NC_013198_1_prot_WP_005684255_1_520, lcl_NC_013198_1_prot_WP_005684613_1_964, lcl_NC_013198_1_prot_WP_014568940_1_100, lcl_NC_013198_1_prot_WP_005685158_1_2567, lcl_NC_013198_1_prot_WP_005687500_1_1395, lcl_NC_013198_1_prot_WP_014568939_1_99, lcl_NC_013198_1_prot_WP_014569165_1_550, lcl_NC_013198_1_prot_WP_014569167_1_552, lcl_NC_013198_1_prot_WP_014568938_1_98, lcl_NC_013198_1_prot_WP_014568937_1_97